# De Novo Triacylglycerol Biosynthesis TG(14:0/16:1(9Z)/18:1(9Z)) (SMP0095755, PW096778)

Organism: Drosophila melanogaster
Category: Metabolite Pathway / Metabolic

## Summary
A triglyceride (TG, triacylglycerol, TAG, or triacylglyceride) is an ester derived from glycerol and three fatty acids. Triglycerides are the main constituents of body fat in humans and other animals, as well as vegetable fat (Wikipedia). De novo biosynthesis of triglycerides is also known as the phosphatidic acid pathway. All membrane-localized enzymes are coloured dark green in the image. First, dihydroxyacetone phosphate (or glycerone phosphate) from glycolysis is used by the cytoplasmic enzyme glycerol-3-phosphate dehydrogenase [NAD(+)] to synthesize sn-glycerol 3-phosphate. Second, the mitochondrial outer membrane enzyme glycerol-3-phosphate acyltransferase esterifies an acyl-group to the sn-1 position of sn-glycerol 3-phosphate to form 1-acyl-sn-glycerol 3-phosphate (lysophosphatidic acid or LPA). The next three steps are localized to the endoplasmic reticulum membrane. The enzyme 1-acyl-sn-glycerol-3-phosphate acyltransferase converts LPA into phosphatidic acid (1,2-diacyl-sn-glycerol 3-phosphate) by esterifying an acyl-group to the sn-2 position of the glycerol backbone. Next, phosphatidate phosphatase catalyzes the conversion of phosphatidic acid into diacylglycerol. Last, the enzyme diacylglycerol O-acyltransferase synthesizes triacylglycerol from diacylglycerol and a fatty acyl-CoA.

## Reactions
1. NADH + Dihydroxyacetone phosphate + Hydrogen Ion => NAD + Glycerol 3-phosphate; catalyst: Glycerol-3-phosphate dehydrogenase [NAD(+)], cytoplasmic (Gpdh)
2. Tetradecanoyl-CoA + Glycerol 3-phosphate => Coenzyme A + LPA(14:0/0:0); catalyst: BcDNA.GH07066 (mino)
3. Transport: LPA(14:0/0:0) [Mitochondrial Outer Membrane] => LPA(14:0/0:0) [Endoplasmic Reticulum Membrane]
4. LPA(14:0/0:0) + Palmitoleyl-CoA => Coenzyme A + PA(14:0/16:1(9Z)); catalyst: 1-acyl-sn-glycerol-3-phosphate acyltransferase (Agpat1)
5. Water + PA(14:0/16:1(9Z)) => DG(14:0/16:1(9Z)/0:0) + Phosphate; catalyst: Phosphatidate phosphatase (wun)
6. Oleoyl-CoA + DG(14:0/16:1(9Z)/0:0) => Coenzyme A + TG(14:0/16:1(9Z)/18:1(9Z)); catalyst: O-acyltransferase (CG8112)

## Linked pathways
Glycolysis via Dihydroxyacetone phosphate

## Proteins
Putative phosphatidate phosphatase (wun, Q9V576); BcDNA.GH07066 (mino, Q9Y137); O-acyltransferase (CG8112, Q8MYW9); 1-acyl-sn-glycerol-3-phosphate acyltransferase (Agpat1, Q9VYJ4); Glycerol-3-phosphate dehydrogenase [NAD(+)], cytoplasmic (Gpdh, Q9VML0)

## Metabolites
Coenzyme A; DG(14:0/16:1(9Z)/0:0); Dihydroxyacetone phosphate; Glycerol 3-phosphate; Hydrogen Ion; LPA(14:0/0:0); NAD; NADH; Oleoyl-CoA; PA(14:0/16:1(9Z)); Palmitoleyl-CoA; Phosphate; TG(14:0/16:1(9Z)/18:1(9Z)); Tetradecanoyl-CoA; Water

## References
PMID 8944226, PMID 21676256, PMID 21985965, PMID 10731132, PMID 12537568, PMID 12537572, PMID 8985246